One subsystem of AGORA2 Selenomonas ruminantium subsp ruminantium ATCC 12561, a genome-scale metabolic model of Selenomonas ruminantium subsp ruminantium ATCC 12561, version 2.01: 5 reactions and 8 genes.

1. glutamate racemase, EC 5.1.1.3
   D-Glutamate <=> L-glutamate  (cytosol)
   Genes: G598_RS0100440
   MetaNetX MNXR31606

2. Glutamine Synthetase, EC 6.3.1.2
   ATP + L-glutamate + Ammonium => ADP + L-glutamine + H+ + phosphate  (cytosol)
   Genes: G598_RS0108155
   Rhea 16172; KEGG R00253; MetaNetX MNXR100024

3. glutaminase, EC 1.4.1.13, 1.4.7.1, 3.5.1.2, 3.5.1.38, 4.3.3.6, 6.3.4.2, 6.3.5.2, 6.3.5.4, 6.3.5.5
   L-glutamine + H2O => L-glutamate + Ammonium  (cytosol)
   Genes: G598_RS0108455
   Rhea 15892; KEGG R00256; MetaNetX MNXR100030

4. glutamate dehydrogenase (NADP), EC 1.4.1.4
   L-glutamate + H2O + NADP+ <=> 2-Oxoglutarate + H+ + NADPH + Ammonium  (cytosol)
   Genes: G598_RS0116435
   MetaNetX MNXR82980

5. L-Glutamate:NADP+ oxidoreductase (transaminating), EC 1.4.1.13
   2 L-glutamate + NADP+ <=> 2-Oxoglutarate + L-glutamine + H+ + NADPH  (cytosol)
   Genes: (G598_RS0103525 or G598_RS0109925) and (G598_RS0106320 or G598_RS0103530)
   MetaNetX MNXR31609

Subsystem: Glutamate metabolism